One subsystem of Model Exported from COBRA Toolbox (hongzhonglu/yeast_GEM_multi_omics_analysis), a genome-scale metabolic model of Saccharomyces cerevisiae S288C: 48 reactions and 25 genes.

1. carbamoyl-phosphate synthase (glutamine-hydrolysing)
   2 ATP + bicarbonate + H2O + L-glutamine -> 2 ADP + carbamoyl phosphate + 2 H+ + L-glutamate + phosphate  (cytoplasm)
   Genes: URA2 and CPA2 and CPA1

2. aspartate carbamoyltransferase
   carbamoyl phosphate + L-aspartate -> H+ + N-carbamoyl-L-aspartate + phosphate  (cytoplasm)
   Genes: URA2

3. dihydroorotase
   (S)-dihydroorotate + H2O <-> H+ + N-carbamoyl-L-aspartate  (cytoplasm)
   Genes: URA4

4. dCMP deaminase
   dCMP + H+ + H2O <-> ammonium + dUMP  (cytoplasm)
   Genes: DCD1

5. thymidylate synthase
   5,10-methylenetetrahydrofolate + dUMP -> dihydrofolic acid + dTMP  (cytoplasm)
   Genes: CDC21

6. uridylate kinase (dUMP)
   ATP + dUMP -> ADP + dUDP  (cytoplasm)
   Genes: URA6

7. nucleoside diphosphate kinase
   ATP + dUDP <-> ADP + dUTP  (cytoplasm)
   Genes: YNK1

8. 5'-nucleotidase (dUMP)
   dUMP + H2O -> 2'-deoxyuridine + phosphate  (cytoplasm)

9. deoxyuridine kinase (ATP:deoxyuridine)
   2'-deoxyuridine + ATP -> ADP + dUMP + H+  (cytoplasm)

10. dihydoorotic acid dehydrogenase
   (S)-dihydroorotate + fumarate -> orotate + succinate  (cytoplasm)
   Genes: URA1

11. orotate phosphoribosyltransferase
   diphosphate + orotidine 5'-(dihydrogen phosphate) <-> orotate + PRPP  (cytoplasm)
   Genes: URA5 or URA10

12. uracil phosphoribosyltransferase
   PRPP + uracil -> diphosphate + UMP  (cytoplasm)
   Genes: FUR1

13. UMP kinase
   ATP + UMP -> ADP + UDP  (cytoplasm)
   Genes: URA6

14. nucleoside diphosphate kinase
   ATP + dTDP -> ADP + dTTP  (cytoplasm)
   Genes: YNK1

15. nucleoside-diphosphate kinase (ATP:UDP)
   ATP + UDP -> ADP + UTP  (cytoplasm)
   Genes: YNK1

16. CTP synthase (glutamine)
   ATP + H2O + L-glutamine + UTP -> ADP + CTP + 2 H+ + L-glutamate + phosphate  (cytoplasm)
   Genes: URA7 or URA8

17. ribonucleoside-triphosphate reductase (CTP)
   CTP + H+ + TRX1 -> dCTP + H2O + TRX1 disulphide  (cytoplasm)
   Genes: TRX2
   Note: alternative MetaNetX ID MNXR137378 (PR #220) | model.S(601,742) curated (PR #222)

18. CTP synthase (NH3)
   ammonium + ATP + UTP -> ADP + CTP + 2 H+ + phosphate  (cytoplasm)
   Genes: URA7 or URA8

19. ribonucleoside-triphosphate reductase (UTP)
   H+ + UTP + TRX1 -> dUTP + H2O + TRX1 disulphide  (cytoplasm)
   Genes: TRX2
   Note: alternative MetaNetX ID MNXR137379 (PR #220) | model.S(601,744) curated (PR #222)

20. orotidine-5'-phosphate decarboxylase
   H+ + orotidine 5'-(dihydrogen phosphate) -> carbon dioxide + UMP  (cytoplasm)
   Genes: URA3

21. ribonucleotide reductase
   CDP + H+ + TRX1 -> dCDP + H2O + TRX1 disulphide  (cytoplasm)
   Genes: RNR1 or RNR4 or RNR3 or RNR2
   Note: alternative MetaNetX ID MNXR137339 (PR #220) | model.S(607,748) curated (PR #222)

22. UMP kinase
   ATP + UMP -> ADP + UDP  (cytoplasm)
   Genes: URA6

23. uridylate kinase (dUMP)
   ATP + dUMP -> ADP + dUDP  (cytoplasm)
   Genes: URA6

24. CMP nucleosidase
   CMP + H2O -> cytosine + ribose-5-phosphate  (cytoplasm)

25. cytosine deaminase
   cytosine + H+ + H2O -> ammonium + uracil  (cytoplasm)
   Genes: FCY1

26. yUMP synthetase
   ribose-5-phosphate + uracil <-> H2O + pseudouridine 5'-phosphate  (cytoplasm)
   Genes: DEG1 or PUS2 or PUS4 or PUS1

27. pyrimidine-nucleoside phosphorylase (uracil)
   phosphate + uridine <-> alpha-D-ribose 1-phosphate(2-) + uracil  (cytoplasm)

28. cytidylate kinase (CMP)
   ATP + CMP -> ADP + CDP  (cytoplasm)
   Genes: URA6

29. nucleoside diphosphate kinase
   ATP + CDP -> ADP + CTP  (cytoplasm)
   Genes: YNK1

30. ribonucleotide reductase
   CDP + H+ + TRX1 -> dCDP + H2O + TRX1 disulphide  (cytoplasm)
   Genes: RNR1 or RNR4 or RNR3 or RNR2
   Note: alternative MetaNetX ID MNXR137339 (PR #220) | model.S(601,747) curated (PR #222)

31. nucleoside diphosphate kinase
   ATP + dCDP -> ADP + dCTP  (cytoplasm)
   Genes: YNK1

32. cytidylate kinase (dCMP)
   ATP + dCMP <-> ADP + dCDP  (cytoplasm)
   Genes: URA6

33. alkaline phosphatase
   H2O + uridine 2'-phosphate -> phosphate + uridine  (cytoplasm)

34. Uridine 3'-monophosphate phosphohydrolase
   H2O + 3'-UMP -> phosphate + uridine  (cytoplasm)

35. alkaline phosphatase
   H2O + cytidine 2'-phosphate -> cytidine + phosphate  (cytoplasm)

36. deoxynucleotide 3'-phosphatase
   H2O + thymidine 3'-monophosphate -> phosphate + thymidine  (cytoplasm)

37. thymidine kinase (ATP:thymidine)
   ATP + thymidine -> ADP + dTMP + H+  (cytoplasm)

38. nucleotide-specific phosphatase (thymidine 5'-monophosphate)
   H2O + thymidine 5'-monophosphate -> phosphate + thymidine  (cytoplasm)
   Note: added after the Biolog update (PR #149); thymidine 5'-monophosphate_P Source

39. 5-methylcytosine deaminase
   H+ + H2O + 5-methylcytosine -> ammonium + thymine  (cytoplasm)
   Genes: FCY1
   Note: New rxns from databases curation (PR #304)

40. nucleoside diphosphate kinase
   ATP + CDP -> ADP + CTP  (cytoplasm)
   Genes: YNK1
   Note: New rxns from databases curation (PR #304)

41. nucleoside diphosphate kinase
   ATP + dADP -> ADP + dATP  (cytoplasm)
   Genes: YNK1
   Note: New rxns from databases curation (PR #304)

42. nucleoside diphosphate kinase
   ATP + dCDP -> ADP + dCTP  (cytoplasm)
   Genes: YNK1
   Note: New rxns from databases curation (PR #304)

43. nucleoside diphosphate kinase
   ATP + dGDP -> ADP + dGTP  (cytoplasm)
   Genes: YNK1
   Note: New rxns from databases curation (PR #304)

44. nucleoside diphosphate kinase
   ATP + dTDP -> ADP + dTTP  (cytoplasm)
   Genes: YNK1
   Note: New rxns from databases curation (PR #304)

45. nucleoside diphosphate kinase
   ATP + GDP -> ADP + GTP  (cytoplasm)
   Genes: YNK1
   Note: New rxns from databases curation (PR #304)

46. nucleoside diphosphate kinase
   ATP + IDP -> ADP + ITP  (cytoplasm)
   Genes: YNK1
   Note: New rxns from databases curation (PR #304)

47. nucleoside diphosphate kinase
   ATP + dIDP <-> ADP + dITP  (cytoplasm)
   Genes: YNK1
   Note: New rxns from databases curation (PR #304)

48. nucleoside diphosphate kinase
   ATP + dUDP <-> ADP + dUTP  (cytoplasm)
   Genes: YNK1
   Note: New rxns from databases curation (PR #304)

Genes: URA2, CPA2, CPA1, URA7, URA8, FCY1, DCD1, URA4, URA1, YNK1, URA5, URA10, URA3, TRX2, RNR1, RNR4, RNR3, RNR2, CDC21, URA6, FUR1, DEG1, PUS2, PUS4, PUS1

Subsystem: Pyrimidine metabolism